A KEGG organism pathway
Organism: Vibrio vulnificus YJ016 (Prokaryotes > Bacteria > other Gammaproteobacteria > Vibrio)
The steps and any description are KEGG's general ones. This genome's genes are matched to them by orthology.

Reactions
  Chorismate <=> Isochorismate (R01717, EC 5.4.4.2). Catalysed by isochorismate synthase: VVA1300; menaquinone-specific isochorismate synthase: VV1115.
  Isochorismate => (2S,3S)-2,3-Dihydro-2,3-dihydroxybenzoate. Isochorismate + H2O <=> (2S,3S)-2,3-Dihydro-2,3-dihydroxybenzoate + Pyruvate (R03037, EC 3.3.2.1). Catalysed by bifunctional isochorismate lyase / aryl carrier protein: VVA1304.
  (2S,3S)-2,3-Dihydro-2,3-dihydroxybenzoate => 2,3-Dihydroxybenzoate. (2S,3S)-2,3-Dihydro-2,3-dihydroxybenzoate + NAD+ <=> 2,3-Dihydroxybenzoate + NADH + H+ (R01505, EC 1.3.1.28). Catalysed by 2,3-dihydro-2,3-dihydroxybenzoate dehydrogenase: VVA1299.
  2,3-Dihydroxybenzoate => Enterochelin. 6 ATP + 3 2,3-Dihydroxybenzoate + 3 L-Serine <=> Enterochelin + 6 AMP + 6 Diphosphate (R07644, EC 6.3.2.14). Catalysed by bifunctional isochorismate lyase / aryl carrier protein: VVA1304; enterobactin synthetase component D / holo-[acyl-carrier protein] synthase: VVA1294; 2,3-dihydroxybenzoate---[aryl-carrier protein] ligase: VVA1301.
  Isochorismate => Salicylate. Isochorismate <=> Salicylate + Pyruvate (R06602, EC 4.2.99.21). Catalysed by isochorismate pyruvate lyase: VVA1305.

Other genes on the map
  VVA1310: vulnibactin synthetase, amide synthase subunit [K04778]
  VVA1297: non-ribosomal peptide synthetase module [K12237]
  VVA1295: non-ribosomal peptide synthetase module [K12237]
  VVA1306: vulnibactin-specific 2,3-dihydroxybenzoate-AMP ligase, VibE homolog [K04787; EC 6.3.2.-]

This pathway is Biosynthesis of siderophore group nonribosomal peptides - Vibrio vulnificus YJ016.
KEGG pathway vvy01053
Class: Metabolism > Metabolism of terpenoids and polyketides
